AGORA2 Staphylococcus aureus M0060: Starch and sucrose metabolism
Organism: Staphylococcus aureus M0060
5 reactions and 3 genes.

- H2O + Sucrose 6-phosphate => D-Fructose + D-Glucose 6-phosphate in the cytosol. beta-fructofuranosidase (EC 3.2.1.26), no gene assigned.
- H2O + Maltose => 2 D-glucose in the cytosol. Alpha-Glucosidase (EC 3.2.1.20), encoded by UEY_RS15350.
- H2O + Maltose 6-phosphate => D-Glucose 6-phosphate + D-glucose in the cytosol. maltose-6-phosphate hydrolase (EC 3.2.1.122), no gene assigned.
- Acetyl-CoA + Maltose <=> Acetyl-maltose + CoA in the cytosol. maltose O-acetyltransferase (EC 2.3.1.79), encoded by UEY_RS06190.
- H2O + alpha,alpha-Trehalose 6-phosphate => D-Glucose 6-phosphate + D-glucose in the cytosol. trehalose-6-phosphate hydrolase (EC 3.2.1.93), encoded by UEY_RS09090.